A KEGG organism pathway
Organism: Granulibacter bethesdensis CGDNIH2 (Prokaryotes > Bacteria > Alphaproteobacteria > Granulibacter)
The steps and any description are KEGG's general ones. This genome's genes are matched to them by orthology.
Only part of this genome's gene assignments is listed here.

[Reaction sequence 1]
1. Phosphoenolpyruvate + D-Erythrose 4-phosphate => 2-Dehydro-3-deoxy-D-arabino-heptonate 7-phosphate. Phosphoenolpyruvate + D-Erythrose 4-phosphate + H2O <=> 2-Dehydro-3-deoxy-D-arabino-heptonate 7-phosphate + Orthophosphate (R01826, EC 2.5.1.54). Catalysed by 3-deoxy-7-phosphoheptulonate synthase: GbCGDNIH2_1420.
2. 2-Dehydro-3-deoxy-D-arabino-heptonate 7-phosphate => 3-Dehydroquinate. 2-Dehydro-3-deoxy-D-arabino-heptonate 7-phosphate <=> 3-Dehydroquinate + Orthophosphate (R03083, EC 4.2.3.4). Catalysed by shikimate kinase / 3-dehydroquinate synthase: GbCGDNIH2_0616.
3. 3-Dehydroquinate <=> 3-Dehydroshikimate. 3-Dehydroquinate <=> 3-Dehydroshikimate + H2O (R03084, EC 4.2.1.10). Catalysed by 3-dehydroquinate dehydratase II: GbCGDNIH2_1959.
4. 3-Dehydroshikimate <=> Shikimate. Shikimate + NADP+ <=> 3-Dehydroshikimate + NADPH + H+ (R02413, EC 1.1.1.25). Catalysed by shikimate dehydrogenase: GbCGDNIH2_2144.
5. Shikimate => Shikimate 3-phosphate. ATP + Shikimate <=> ADP + Shikimate 3-phosphate (R02412, EC 2.7.1.71). Catalysed by shikimate kinase / 3-dehydroquinate synthase: GbCGDNIH2_0616.
6. Shikimate 3-phosphate <=> 5-O-(1-Carboxyvinyl)-3-phosphoshikimate. Phosphoenolpyruvate + Shikimate 3-phosphate <=> Orthophosphate + 5-O-(1-Carboxyvinyl)-3-phosphoshikimate (R03460, EC 2.5.1.19). Catalysed by 3-phosphoshikimate 1-carboxyvinyltransferase: GbCGDNIH2_2025.
7. 5-O-(1-Carboxyvinyl)-3-phosphoshikimate => Chorismate. 5-O-(1-Carboxyvinyl)-3-phosphoshikimate <=> Chorismate + Orthophosphate (R01714, EC 4.2.3.5). Catalysed by chorismate synthase: GbCGDNIH2_0224.

[Reaction sequence 2]
1. Chorismate => Anthranilate. Chorismate + Ammonia <=> Anthranilate + Pyruvate + H2O (R00985, EC 4.1.3.27). Catalysed by anthranilate synthase component I: GbCGDNIH2_0824; anthranilate synthase component II: GbCGDNIH2_0821. Alternatively: Chorismate + L-Glutamine <=> Anthranilate + Pyruvate + L-Glutamate (R00986, EC 4.1.3.27). Catalysed by anthranilate synthase component I: GbCGDNIH2_0824; anthranilate synthase component II: GbCGDNIH2_0821.
2. Anthranilate <=> N-(5-Phospho-D-ribosyl)anthranilate. N-(5-Phospho-D-ribosyl)anthranilate + Diphosphate <=> Anthranilate + 5-Phospho-alpha-D-ribose 1-diphosphate (R01073, EC 2.4.2.18). Catalysed by anthranilate phosphoribosyltransferase: GbCGDNIH2_0820.
3. N-(5-Phospho-D-ribosyl)anthranilate <=> 1-(2-Carboxyphenylamino)-1-deoxy-D-ribulose 5-phosphate (R03509, EC 5.3.1.24). Catalysed by phosphoribosylanthranilate isomerase: GbCGDNIH2_2017.
4. 1-(2-Carboxyphenylamino)-1-deoxy-D-ribulose 5-phosphate <=> Indoleglycerol phosphate. 1-(2-Carboxyphenylamino)-1-deoxy-D-ribulose 5-phosphate <=> Indoleglycerol phosphate + CO2 + H2O (R03508, EC 4.1.1.48). Catalysed by indole-3-glycerol phosphate synthase: GbCGDNIH2_0819.
5. Indoleglycerol phosphate <=> L-Tryptophan. L-Serine + Indoleglycerol phosphate <=> L-Tryptophan + D-Glyceraldehyde 3-phosphate + H2O (R02722, EC 4.2.1.20). Catalysed by tryptophan synthase alpha chain: GbCGDNIH2_2014; tryptophan synthase beta chain: GbCGDNIH2_2015.

[Reaction sequence 3 (genes listed for only part of it)]
1. Chorismate <=> Prephenate (R01715, EC 5.4.99.5). Catalysed by chorismate mutase / prephenate dehydratase: GbCGDNIH2_0141.
2. Prephenate => L-Arogenate. Reaction R01731.
3. L-Arogenate => L-Tyrosine. L-Arogenate + NAD+ <=> L-Tyrosine + CO2 + NADH + H+ (R00732, EC 1.3.1.43). Catalysed by cyclohexadieny/prephenate dehydrogenase: GbCGDNIH2_0139.

[Further reactions]
* Prephenate => Phenylpyruvate. Prephenate <=> Phenylpyruvate + H2O + CO2 (R01373, EC 4.2.1.51). Catalysed by prephenate dehydratase: GbCGDNIH2_1994; chorismate mutase / prephenate dehydratase: GbCGDNIH2_0141.
* Phenylpyruvate <=> L-Phenylalanine. L-Phenylalanine + 2-Oxoglutarate <=> Phenylpyruvate + L-Glutamate (R00694, EC 2.6.1.1, 2.6.1.9). Catalysed by aspartate aminotransferase: GbCGDNIH2_0715, GbCGDNIH2_0716; histidinol-phosphate aminotransferase: GbCGDNIH2_0140.
* Prephenate <=> 3-(4-Hydroxyphenyl)pyruvate. Prephenate + NAD+ <=> 3-(4-Hydroxyphenyl)pyruvate + CO2 + NADH + H+ (R01728, EC 1.3.1.12). Catalysed by cyclohexadieny/prephenate dehydrogenase: GbCGDNIH2_0139.
* 3-(4-Hydroxyphenyl)pyruvate <=> L-Tyrosine. L-Tyrosine + 2-Oxoglutarate <=> 3-(4-Hydroxyphenyl)pyruvate + L-Glutamate (R00734, EC 2.6.1.1, 2.6.1.9). Catalysed by aspartate aminotransferase: GbCGDNIH2_0715, GbCGDNIH2_0716; histidinol-phosphate aminotransferase: GbCGDNIH2_0140.
* L-Arogenate => L-Phenylalanine. L-Arogenate <=> L-Phenylalanine + H2O + CO2 (R00691, EC 4.2.1.51). Catalysed by prephenate dehydratase: GbCGDNIH2_1994; chorismate mutase / prephenate dehydratase: GbCGDNIH2_0141.
* Chorismate => 3-Hydroxybenzoate. Chorismate <=> 3-Hydroxybenzoate + Pyruvate (R10597, EC 4.1.3.45). Catalysed by chorismate lyase / 3-hydroxybenzoate synthase: GbCGDNIH2_0917.
* Indoleglycerol phosphate <=> Indole. Indoleglycerol phosphate <=> Indole + D-Glyceraldehyde 3-phosphate (R02340, EC 4.2.1.20). Catalysed by tryptophan synthase alpha chain: GbCGDNIH2_2014; tryptophan synthase beta chain: GbCGDNIH2_2015.
* Indole => L-Tryptophan. L-Serine + Indole <=> L-Tryptophan + H2O (R00674, EC 4.2.1.20). Catalysed by tryptophan synthase alpha chain: GbCGDNIH2_2014; tryptophan synthase beta chain: GbCGDNIH2_2015.

Name of this pathway: Phenylalanine, tyrosine and tryptophan biosynthesis - Granulibacter bethesdensis CGDNIH2
KEGG pathway gbh00400
Class: Metabolism > Amino acid metabolism

[Modules complete in this genome]
* Shikimate pathway, phosphoenolpyruvate + erythrose-4P => chorismate (M00022)
* Tryptophan biosynthesis, chorismate => tryptophan (M00023)
